W294_S159.asm1 (Gibbons-Lab/2023_cdiff_venturelli): Alternate Carbon Metabolism
Organism: an organism or community that the file does not name
68 reactions and 71 genes.
The model file names no subsystems; reactions are grouped by the subsystem or pathway that their identifiers have in BiGG, VMH, KEGG or MetaCyc, so a group may be only a fragment of its pathway.

reaction | equation | compartment | EC | gene rule | PMID
Arbutin 6-phosphate glucohydrolase | Arbutin 6-phosphate + H2O → D-Glucose 6-phosphate + Hydroquinone | cytosol | 3.2.1.86 | W294_S159_k141_90_102 or W294_S159_k141_90_83 or (W294_S159_k141_90_257 and W294_S159_k141_90_61) | -
Phosphoglucomutase | D-Glucose 1-phosphate ⇌ D-Glucose 6-phosphate | cytosol | 5.4.2.2, 5.4.2.5, 5.4.2.8 | W294_S159_k141_90_282 | -
Acetyl-CoA:acetoacetyl-CoA transferase | Acetoacetate + Acetyl-CoA → Acetoacetyl-CoA + Acetate | cytosol | 2.8.3.8, 2.8.3.9 | W294_S159_k141_200_43 and W294_S159_k141_200_44 | -
N-acetylmuramate 6-phosphate hydrolase | N-acetylmuramate 6-phosphate + H2O → N-Acetyl-D-glucosamine 6-phosphate + D-Lactate | cytosol | 4.2.1.126 | W294_S159_k141_90_156 | -
N-acetylglucosamine-6-phosphate deacetylase | N-Acetyl-D-glucosamine 6-phosphate + H2O → Acetate + D-Glucosamine 6-phosphate | cytosol | 3.5.1.25 | W294_S159_k141_147_38 or W294_S159_k141_203_306 | -
Glucosamine-6-phosphate deaminase | D-Glucosamine 6-phosphate + H2O → D-Fructose 6-phosphate + Ammonium | cytosol | 3.5.99.6 | W294_S159_k141_203_307 | -
D-fructose 6-phosphate phosphatase | D-Fructose 6-phosphate + H2O → D-Fructose + Phosphate | cytosol | - | W294_S159_k141_139_199 or W294_S159_k141_174_23 | -
Hexokinase (D-fructose:ATP) | ATP + D-Fructose → ADP + D-Fructose 6-phosphate + H+ | cytosol | 2.7.1.1, 2.7.1.4 | W294_S159_k141_177_16 | -
Mannitol-1-phosphate 5-dehydrogenase | D-Mannitol 1-phosphate + Nicotinamide adenine dinucleotide ⇌ D-Fructose 6-phosphate + H+ + Nicotinamide adenine dinucleotide - reduced | cytosol | 1.1.1.17 | W294_S159_k141_139_229 | -
Mannose-6-phosphate isomerase | D-Mannose 6-phosphate ⇌ D-Fructose 6-phosphate | cytosol | 5.3.1.8 | W294_S159_k141_139_61 | -
Sorbitol-6-phosphate dehydrogenase | Nicotinamide adenine dinucleotide + D-Sorbitol 6-phosphate ⇌ D-Fructose 6-phosphate + H+ + Nicotinamide adenine dinucleotide - reduced | cytosol | 1.1.1.140 | W294_S159_k141_203_142 | -
Xylose isomerase | D-Glucose ⇌ D-Fructose | cytosol | 5.3.1.5 | W294_S159_k141_58_50 or W294_S159_k141_90_139 | -
N-acetylmannosamine 6-phosphate epimerase | N-Acetyl-D-mannosamine 6-phosphate ⇌ N-Acetyl-D-glucosamine 6-phosphate | cytosol | 5.1.3.9 | W294_S159_k141_114_48 | -
N-Acetylneuraminate lyase | N-Acetylneuraminate → N-Acetyl-D-mannosamine + Pyruvate | cytosol | 4.1.3.3 | W294_S159_k141_114_49 | -
N-acetyl-D-mannosamine kinase | N-Acetyl-D-mannosamine + ATP → N-Acetyl-D-mannosamine 6-phosphate + ADP + H+ | cytosol | 2.7.1.60 | W294_S159_k141_171_63 | -
Adenosine hydrolase | Adenosine + H2O → Adenine + D-Ribose | cytosol | 3.2.2.1, 3.2.2.7, 3.2.2.8 | W294_S159_k141_67_46 | -
Ribokinase | ATP + D-Ribose → ADP + H+ + Alpha-D-Ribose 5-phosphate | cytosol | 2.7.1.15 | W294_S159_k141_95_110 | -
Phosphopentomutase | Alpha-D-Ribose 1-phosphate ⇌ Alpha-D-Ribose 5-phosphate | cytosol | 5.4.2.2, 5.4.2.7 | W294_S159_k141_206_81 | -
Ribose 5-phosphate phosphatase | H2O + Alpha-D-Ribose 5-phosphate → Phosphate + D-Ribose | cytosol | - | W294_S159_k141_139_199 or W294_S159_k141_174_23 | -
Alcohol dehydrogenase (glycerol) | D-Glyceraldehyde + H+ + Nicotinamide adenine dinucleotide - reduced ⇌ Glycerol + Nicotinamide adenine dinucleotide | cytosol | 1.1.1.21, 1.1.1.72 | W294_S159_k141_58_188 or W294_S159_k141_90_195 or W294_S159_k141_90_235 or W294_S159_k141_90_297 or W294_S159_k141_95_84 | -
Glycerol dehydrogenase | Glycerol + Nicotinamide adenine dinucleotide → Dihydroxyacetone + H+ + Nicotinamide adenine dinucleotide - reduced | cytosol | 1.1.1.6 | - | -
Aldehyde dehydrogenase (butanal, NAD) | Butanal + H2O + Nicotinamide adenine dinucleotide → Butyrate (n-C4:0) + 2 H+ + Nicotinamide adenine dinucleotide - reduced | cytosol | - | - | -
Acetyl-CoA:butyrate-CoA transferase | Acetyl-CoA + Butyrate (n-C4:0) → Acetate + Butanoyl-CoA | cytosol | 2.8.3.8 | W294_S159_k141_200_43 and W294_S159_k141_200_44 | -
Altronate hydrolase | D-Altronate → 2-Dehydro-3-deoxy-D-gluconate + H2O | cytosol | 4.2.1.7 | W294_S159_k141_90_199 or W294_S159_k141_90_267 | -
2-dehydro-3-deoxygluconokinase | 2-Dehydro-3-deoxy-D-gluconate + ATP → 2-Dehydro-3-deoxy-D-gluconate 6-phosphate + ADP + H+ | cytosol | 2.7.1.178, 2.7.1.45 | W294_S159_k141_182_54 | -
L-arabinose isomerase | L-Arabinose ⇌ L-Ribulose | cytosol | 5.3.1.4, 5.3.1.5 | - | -
L-ribulokinase (L-ribulose) | ATP + L-Ribulose → ADP + H+ + L-Ribulose 5-phosphate | cytosol | 2.7.1.16 | - | -
L-ribulose-phosphate 4-epimerase | L-Ribulose 5-phosphate ⇌ D-Xylulose 5-phosphate | cytosol | 5.1.3.4 | W294_S159_k141_114_12 | -
6-phospho-beta-glucosidase | 6-Phospho-beta-D-glucosyl-(1,4)-D-glucose + H2O → D-Glucose 6-phosphate + D-Glucose | cytosol | - | W294_S159_k141_90_102 or W294_S159_k141_90_61 | -
3,5-cyclic-nucleotide phosphodiesterase | Cyclic diguanosine monophosphate + H2O → 5-Phosphoguanylyl(3->5)guanosine + H+ | cytosol | - | W294_S159_k141_10_121 or W294_S159_k141_143_24 or W294_S159_k141_200_57 or W294_S159_k141_203_131 or W294_S159_k141_95_8 | -
Diacetylchitobiose-6-phosphate hydrolase | Diacetylchitobiose-6-phosphate + H2O → N-Acetyl-D-glucosamine 6-phosphate + N-Acetyl-D-glucosamine | cytosol | - | W294_S159_k141_90_258 | -
Deoxyribokinase | ATP + Deoxyribose → 2-Deoxy-D-ribose 5-phosphate + ADP + H+ | cytosol | 2.7.1.15 | W294_S159_k141_95_110 | -
Deoxyribose-phosphate aldolase | 2-Deoxy-D-ribose 5-phosphate → Acetaldehyde + Glyceraldehyde 3-phosphate | cytosol | 4.1.2.4 | W294_S159_k141_10_3 | -
Aldehyde dehydrogenase (acetaldehyde, NAD) | Acetaldehyde + H2O + Nicotinamide adenine dinucleotide → Acetate + 2 H+ + Nicotinamide adenine dinucleotide - reduced | cytosol | 1.2.1.3, 1.2.1.5 | W294_S159_k141_171_50 | -
Tagatose-bisphosphate aldolase | D-Tagatose 1,6-biphosphate ⇌ Dihydroxyacetone phosphate + Glyceraldehyde 3-phosphate | cytosol | 4.1.2.40 | W294_S159_k141_147_33 or W294_S159_k141_90_122 | -
L-fuculose 1-phosphate aldolase | L-Fuculose 1-phosphate ⇌ Dihydroxyacetone phosphate + L-Lactaldehyde | cytosol | 4.1.2.17 | W294_S159_k141_114_13 or W294_S159_k141_98_15 | -
Lactaldehyde dehydrogenase | H2O + L-Lactaldehyde + Nicotinamide adenine dinucleotide → 2 H+ + L-Lactate + Nicotinamide adenine dinucleotide - reduced | cytosol | 1.2.1.22 | W294_S159_k141_171_50 | -
Lacaldehyde reductase (S-propane-1,2-diol forming) | H+ + L-Lactaldehyde + Nicotinamide adenine dinucleotide - reduced ⇌ (S)-Propane-1,2-diol + Nicotinamide adenine dinucleotide | cytosol | 1.1.1.77 | W294_S159_k141_95_84 | -
D-fructose 1-phosphate phosphatase | D-Fructose 1-phosphate + H2O → D-Fructose + Phosphate | cytosol | - | W294_S159_k141_139_199 or W294_S159_k141_174_23 | -
Fructose-1-phosphate kinase | ATP + D-Fructose 1-phosphate → ADP + D-Fructose 1,6-bisphosphate + H+ | cytosol | 2.7.1.56 | W294_S159_k141_114_20 | -
Glycerol-3-phosphatase | Glycerol 3-phosphate + H2O → Glycerol + Phosphate | cytosol | 3.1.3.2, 3.1.3.21 | W294_S159_k141_174_23 | -
Galactitol-1-phosphate dehydrogenase | Galactitol 1-phosphate + Nicotinamide adenine dinucleotide ⇌ H+ + Nicotinamide adenine dinucleotide - reduced + D-Tagatose 6-phosphate | cytosol | 1.1.1.251 | W294_S159_k141_139_236 | -
Phosphofructokinase | ATP + D-Tagatose 6-phosphate → ADP + H+ + D-Tagatose 1,6-biphosphate | cytosol | 2.7.1.11, 2.7.1.144, 2.7.1.56 | W294_S159_k141_147_36 | -
Glycolate oxidase | Glycolate + Menaquinone 8 → Glyoxylate + Menaquinol 8 | cytosol | - | W294_S159_k141_206_132 | -
Gluconokinase | ATP + D-Gluconate → 6-Phospho-D-gluconate + ADP + H+ | cytosol | 2.7.1.12 | - | -
2-O-alpha-mannosyl-6-phosphate-D-glycerate hydrolase | H2O + 2(alpha-D-Mannosyl-6-phosphate)-D-glycerate → (R)-Glycerate + D-Mannose 6-phosphate | cytosol | 3.2.1.170 | W294_S159_k141_200_154 or W294_S159_k141_90_112 | -
Tartronate semialdehyde reductase | 2-Hydroxy-3-oxopropanoate + H+ + Nicotinamide adenine dinucleotide - reduced ⇌ (R)-Glycerate + Nicotinamide adenine dinucleotide | cytosol | 1.1.1.60 | W294_S159_k141_90_327 | -
Mannose 6-phosphate phosphatase | H2O + D-Mannose 6-phosphate → D-Mannose + Phosphate | cytosol | - | W294_S159_k141_139_199 or W294_S159_k141_174_23 | -
Hexokinase (D-mannose:ATP) | ATP + D-Mannose → ADP + H+ + D-Mannose 6-phosphate | cytosol | 2.7.1.1, 2.7.1.7 | W294_S159_k141_114_53 | -
Phosphomannomutase | D-Mannose 1-phosphate ⇌ D-Mannose 6-phosphate | cytosol | 5.4.2.8 | W294_S159_k141_174_7 | -
Maltodextrin phosphorylase (maltohexaose) | Maltohexaose + Phosphate ⇌ D-Glucose 1-phosphate + Maltopentaose | cytosol | 2.4.1.1 | - | -
UDPglucose--hexose-1-phosphate uridylyltransferase | Alpha-D-Galactose 1-phosphate + UDPglucose ⇌ D-Glucose 1-phosphate + UDPgalactose | cytosol | 2.7.7.12 | W294_S159_k141_143_167 | -
UDPglucose 4-epimerase | UDPglucose ⇌ UDPgalactose | cytosol | 5.1.3.2 | W294_S159_k141_174_18 or W294_S159_k141_200_6 | -
Maltooligosyltrehalose synthase (maltopentaose) | Maltopentaose → Maltotriosyltrehalose | cytosol | - | - | -
Maltooligosyltrehalose trehalohydrolase (maltotriosyltrehalose) | H2O + Maltotriosyltrehalose → Maltotriose + Trehalose | cytosol | - | - | -
Maltodextrin glucosidase (maltotriose) | H2O + Maltotriose → D-Glucose + Maltose | cytosol | 3.2.1.20 | W294_S159_k141_90_132 | -
TREP | Phosphate + Trehalose → D-Glucose 1-phosphate + D-Glucose | cytosol | - | W294_S159_k141_90_68 | -
2-Oxobutanoate formate lyase | 2-Oxobutanoate + Coenzyme A → Formate + Propanoyl-CoA | cytosol | 2.3.1.54 | W294_S159_k141_178_77 or W294_S159_k141_178_78 or W294_S159_k141_203_132 or W294_S159_k141_203_133 or W294_S159_k141_206_187 | -
Phosphate acetyltransferase | Phosphate + Propanoyl-CoA → Coenzyme A + Propanoyl phosphate | cytosol | 2.3.1.222, 2.3.1.8 | W294_S159_k141_200_38 | -
Sucrose hydrolyzing enzyme | H2O + Sucrose → D-Fructose + D-Glucose | cytosol | 2.4.1.10, 2.4.1.4, 2.4.1.9, 3.2.1.10, 3.2.1.20, 3.2.1.26, 3.2.1.48 | W294_S159_k141_177_17 | -
Tagaturonate reductase | D-Altronate + Nicotinamide adenine dinucleotide ⇌ H+ + Nicotinamide adenine dinucleotide - reduced + D-Tagaturonate | cytosol | 1.1.1.58 | - | -
Trehalose-6-phosphate hydrolase | H2O + Alpha,alpha'-Trehalose 6-phosphate → D-Glucose 6-phosphate + D-Glucose | cytosol | 3.2.1.122, 3.2.1.93 | W294_S159_k141_90_106 | -
Xylose isomerase | D-Xylose ⇌ D-Xylulose | cytosol | 5.3.1.5 | W294_S159_k141_200_10 or W294_S159_k141_90_139 | -
Xylulokinase | ATP + D-Xylulose → ADP + H+ + D-Xylulose 5-phosphate | cytosol | 2.7.1.17 | W294_S159_k141_90_138 | -
Gamma-glutamyl-gamma aminobutyric acid dehydrogenase | Gamma-glutamyl-gamma-butyraldehyde + H2O + Nicotinamide adenine dinucleotide phosphate ⇌ Gamma-glutamyl-gamma aminobutyric acid + 2 H+ + Nicotinamide adenine dinucleotide phosphate - reduced | cytosol | 1.2.1.- | - | -
Gamma-glutamyl-gamma-aminobutyric acid hydrolase | Gamma-glutamyl-gamma aminobutyric acid + H2O → 4-Aminobutanoate + L-Glutamate | cytosol | 3.5.1.94 | W294_S159_k141_206_116 | -
Gamma glutamyl putrescine synthase | ATP + L-Glutamate + Putrescine → ADP + Gamma-glutamyl-putrescine + H+ + Phosphate | cytosol | 6.3.1.11 | - | -
Gamma glutamyl putrescine oxidase | Gamma-glutamyl-putrescine + H2O + O2 → Gamma-glutamyl-gamma-butyraldehyde + Hydrogen peroxide + Ammonium | cytosol | - | - | -

Genes: W294_S159_k141_90_102, W294_S159_k141_90_83, W294_S159_k141_90_257, W294_S159_k141_90_61, W294_S159_k141_200_43, W294_S159_k141_200_44, W294_S159_k141_90_156, W294_S159_k141_114_49, W294_S159_k141_67_46, W294_S159_k141_147_38, W294_S159_k141_203_306, W294_S159_k141_58_188, W294_S159_k141_90_195, W294_S159_k141_90_235, W294_S159_k141_90_297, W294_S159_k141_95_84, W294_S159_k141_171_50, W294_S159_k141_90_199, W294_S159_k141_90_267, W294_S159_k141_114_48, W294_S159_k141_171_63, W294_S159_k141_10_121, W294_S159_k141_143_24, W294_S159_k141_200_57, W294_S159_k141_203_131, W294_S159_k141_95_8, W294_S159_k141_90_258, W294_S159_k141_182_54, W294_S159_k141_95_110, W294_S159_k141_10_3, W294_S159_k141_139_199, W294_S159_k141_174_23, W294_S159_k141_114_13, W294_S159_k141_98_15, W294_S159_k141_114_20, W294_S159_k141_203_307, W294_S159_k141_206_116, W294_S159_k141_139_236, W294_S159_k141_206_132, W294_S159_k141_114_53, W294_S159_k141_177_16, W294_S159_k141_139_229, W294_S159_k141_139_61, W294_S159_k141_200_154, W294_S159_k141_90_112, W294_S159_k141_90_132, W294_S159_k141_178_77, W294_S159_k141_178_78, W294_S159_k141_203_132, W294_S159_k141_203_133, W294_S159_k141_206_187, W294_S159_k141_147_36, W294_S159_k141_90_282, W294_S159_k141_174_7, W294_S159_k141_206_81, W294_S159_k141_200_38, W294_S159_k141_114_12, W294_S159_k141_203_142, W294_S159_k141_177_17, W294_S159_k141_147_33, W294_S159_k141_90_122, W294_S159_k141_90_106, W294_S159_k141_90_68, W294_S159_k141_90_327, W294_S159_k141_174_18, W294_S159_k141_200_6, W294_S159_k141_143_167, W294_S159_k141_200_10, W294_S159_k141_90_139, W294_S159_k141_58_50, W294_S159_k141_90_138